One subsystem of AGORA2 Streptococcus mutans TCI 145, a genome-scale metabolic model of Streptococcus mutans TCI 145, version 2.01: 23 reactions and 30 genes.

- 2 ATP + L-glutamine + H2O + Bicarbonate => 2 ADP + Carbamoyl phosphate + L-glutamate + 2 H+ + phosphate in the cytosol. Carbamoyl-Phosphate Synthase (Glutamine-Hydrolysing) (EC 6.3.5.5), encoded by K7A_RS0103835 and (WP_002267234.1 or K7A_RS0103830).
- L-aspartate + Carbamoyl phosphate => N-Carbamoyl-L-aspartate + H+ + phosphate in the cytosol. aspartate carbamoyltransferase (EC 2.1.3.2), encoded by (WP_002277671.1 or K7A_RS0103825) or (ptcA or K7A_RS0101130).
- (S)-dihydroorotate + H2O <=> N-Carbamoyl-L-aspartate + H+ in the cytosol. Dihydroorotase (EC 3.5.2.3), encoded by K7A_RS0105430 or WP_002272585.1.
- ATP + L-glutamine + H2O + UTP => ADP + CTP + L-glutamate + 2 H+ + phosphate in the cytosol. CTP Synthase (Glutamine) (EC 6.3.4.2), encoded by K7A_RS0100435 or (WP_002264885.1 or K7A_RS0101460).
- (S)-dihydroorotate + Ubiquinone-8 => Orotate + Ubiquinol-8 in the cytosol. dihydoorotic acid dehydrogenase (quinone8) (EC 1.3.5.2), encoded by (K7A_RS0105480 or K7A_RS0102665) and (K7A_RS0105485 or WP_019319718.1).
- Orotate + 5-Phospho-alpha-D-ribose 1-diphosphate => Orotidine 5-phosphate + Diphosphate in the cytosol. Orotidine-5-phosphate pyrophosphate phosphoribosyltransferase (EC 2.4.2.10), encoded by (K7A_RS0105470 or WP_002269129.1) or (K7A_RS0100180 or purF).
- H+ + Orotidine 5-phosphate => CO2 + UMP in the cytosol. Orotidine-5-Phosphate Decarboxylase (EC 4.1.1.23), encoded by K7A_RS0105475 or WP_002263220.1.
- (S)-dihydroorotate + Menaquinone 8 => Menaquinol 8 + Orotate in the cytosol. dihydroorotic acid (menaquinone-8) (EC 1.3.5.2), encoded by (K7A_RS0102665 or K7A_RS0105480) and (WP_019319718.1 or K7A_RS0105485).
- ATP + Uridine => ADP + H+ + UMP in the cytosol. Uridine Kinase (ATP:Uridine) (EC 2.7.1.213, 2.7.1.48), encoded by K7A_RS0106145 or WP_002264340.1.
- Cytidine + dCTP => CMP + dCDP + H+ in the cytosol. cytidine kinase (dCTP:Cytidine) (EC 2.7.1.48), encoded by K7A_RS0106145.
- Cytidine + dUTP => CMP + dUDP + H+ in the cytosol. cytidine kinase (dUTP:Cytidine) (EC 2.7.1.48), encoded by K7A_RS0106145.
- Cytidine + dATP => CMP + dADP + H+ in the cytosol. cytidine kinase (dATP:Cytidine) (EC 2.7.1.48), encoded by K7A_RS0106145.
- Cytidine + dGTP => CMP + dGDP + H+ in the cytosol. cytidine kinase (dGTP:Cytidine) (EC 2.7.1.48), encoded by K7A_RS0106145.
- Cytidine + dTTP => CMP + dTDP + H+ in the cytosol. cytidine kinase (dTTP:Cytidine) (EC 2.7.1.48), encoded by K7A_RS0106145.
- GTP + Uridine => GDP + H+ + UMP in the cytosol. uridine kinase (GTP:Uridine) (EC 2.7.1.48), encoded by K7A_RS0106145 or WP_002264340.1.
- ITP(3-) + Uridine => H+ + IDP(3-) + UMP in the cytosol. uridine kinase (ITP:Uridine) (EC 2.7.1.48), encoded by K7A_RS0106145 or WP_002264340.1.
- Uridine + UTP => H+ + UDP + UMP in the cytosol. uridine kinase (UTP:Uridine) (EC 2.7.1.48), encoded by K7A_RS0106145.
- dCTP + Uridine => dCDP + H+ + UMP in the cytosol. uridine kinase (dCTP:Uridine) (EC 2.7.1.48), encoded by K7A_RS0106145.
- dUTP + Uridine => dUDP + H+ + UMP in the cytosol. uridine kinase (dUTP:Uridine) (EC 2.7.1.48), encoded by K7A_RS0106145.
- dATP + Uridine => dADP + H+ + UMP in the cytosol. uridine kinase (dATP:Uridine) (EC 2.7.1.48), encoded by K7A_RS0106145.
- dGTP + Uridine => dGDP + H+ + UMP in the cytosol. uridine kinase (dGTP:Uridine) (EC 2.7.1.48), encoded by K7A_RS0106145.
- dTTP + Uridine => dTDP + H+ + UMP in the cytosol. uridine kinase (dTTP:Uridine) (EC 2.7.1.48), encoded by K7A_RS0106145.
- alpha-D-Ribose 5-phosphate + uracil <=> H2O + Pseudouridine 5-phosphate in the cytosol. yUMP synthetase (EC 4.2.1.70), encoded by (K7A_RS0105150 and K7A_RS0100385) or (K7A_RS0103805 and unknown genes and (K7A_RS0107590 or WP_002262563.1) and K7A_RS0102860).

Subsystem: Pyrimidine synthesis